ModelinRefCondition_fad_c (bgoli/cbmpy-dev): Alanine and Aspartate Metabolism
Organism: an organism or community that the file does not name
6 reactions.
The model file names no subsystems; reactions are grouped by the subsystem or pathway that their identifiers have in BiGG, VMH, KEGG or MetaCyc, so a group may be only a fragment of its pathway.

reaction | equation | compartment | EC | gene rule | PMID
alanine racemase | L-Alanine ⇌ D-Alanine | cytosol | 5.1.1.1 | - | -
aspartate-semialdehyde dehydrogenase, irreversible | H+ + Nicotinamide adenine dinucleotide phosphate - reduced + 4-Phospho-L-aspartate → Nicotinamide adenine dinucleotide phosphate + Phosphate + L-Aspartate 4-semialdehyde | cytosol | - | - | -
L-asparaginase | H2O + L-Asparagine → L-Aspartate + Ammonium | cytosol | 3.5.1.1, 3.5.1.38, 3.5.5.4 | - | -
aspartate transaminase | 2-Oxoglutarate + L-Aspartate ⇌ L-Glutamate + Oxaloacetate | cytosol | 2.6.1.1 | - | -
L-aspartate oxidase | L-Aspartate + H2O + O2 → Ammonium + Oxaloacetate + Hydrogen peroxide | cytosol | 1.4.3.16, 1.4.3.2 | - | -
asparagine synthase (glutamine-hydrolysing) | ATP + H2O + L-Glutamine + L-Aspartate → H+ + Diphosphate + L-Glutamate + AMP + L-Asparagine | cytosol | 6.3.5.4 | - | -